Pyrimidine metabolism in Saccharomyces cerevisiae S288C
Subsystem of iFF708 (Sophlechim/Modelagem-in-silico-de-plataformas-microbianas-em-escala-gen-mica), a genome-scale metabolic model of Saccharomyces cerevisiae S288C. It holds 35 reactions and 24 genes.

- L-aspartate_C4H7NO4 + carbamoyl phosphate_CH4NO5P -> phosphate_H3O4P + N-carbamoyl-L-aspartate_C5H8N2O5 in the cytosol. Aspartate carbamoyltransferase (EC 2.1.3.2), encoded by URA2 [YJL130C].
- N-carbamoyl-L-aspartate_C5H8N2O5 <-> (S)-dihydroorotate_C5H6N2O4 in the cytosol. Dihydroorotase (EC 3.5.2.3), encoded by URA4 [YLR420W].
- (S)-dihydroorotate_C5H6N2O4 [cytosol] + ubiquinone-9_C54H82O4 [mitochondrion] <-> orotate_C5H4N2O4 [cytosol] + ubiquinols_C14H20O4 [mitochondrion]. Dihydroorotate dehydrogenase (EC 1.3.3.1), encoded by URA1 [YKL216W].
- 5-phospho-alpha-D-ribose 1-diphosphate_C5H13O14P3 + orotate_C5H4N2O4 <-> diphosphate_H4O7P2 + orotidine 5'-phosphate_C10H13N2O11P in the cytosol. Orotate phosphoribosyltransferase 1 (EC 2.4.2.10), encoded by URA5 [YML106W].
- orotidine 5'-phosphate_C10H13N2O11P -> UMP_C9H13N2O9P + CO2_CO2 in the cytosol. Orotidine 5'-phosphate decarboxylase (EC 4.1.1.23), encoded by URA3 [YEL021W].
- UMP_C9H13N2O9P + ATP_C10H16N5O13P3 <-> UDP_C9H14N2O12P2 + ADP_C10H15N5O10P2 in the cytosol. Uridylate kinase (EC 2.7.4.-), encoded by URA6 [YKL024C].
- dTMP_C10H15N2O8P + ATP_C10H16N5O13P3 <-> dTDP_C10H16N2O11P2 + ADP_C10H15N5O10P2 in the cytosol. Thymidylate kinase (EC 2.7.4.9), encoded by CDC8 [YJR057W].
- ATP_C10H16N5O13P3 + dCMP_C9H14N3O7P <-> ADP_C10H15N5O10P2 + dCDP_C9H15N3O10P2 in the cytosol. Cytidylate kinase (EC 2.7.4.14), no gene assigned.
- ATP_C10H16N5O13P3 + CMP_C9H14N3O8P <-> CDP_C9H15N3O11P2 + ADP_C10H15N5O10P2 in the cytosol. Cytidylate kinase (EC 2.7.4.14), no gene assigned.
- 5-phospho-alpha-D-ribose 1-diphosphate_C5H13O14P3 + orotate_C5H4N2O4 <-> diphosphate_H4O7P2 + orotidine 5'-phosphate_C10H13N2O11P in the cytosol. Orotate phosphoribosyltransferase 2 (EC 2.4.2.10), encoded by URA10 [YMR271C].
- (S)-dihydroorotate_C5H6N2O4 + oxygen <-> hydrogen peroxide_H2O2 + orotate_C5H4N2O4 in the cytosol. Dihydroorotate dehydrogenase (EC 1.3.3.1), encoded by URA1 [YKL216W].
- deoxyuridine_C9H12N2O5 + phosphate_H3O4P <-> uracil_C4H4N2O2 + 2-deoxyribose 1-phosphate_C5H11O7P in the cytosol. Purine nucleoside phosphorylase (EC 2.4.2.1), encoded by PNP1 [YLR209C].
- phosphate_H3O4P + thymidine_C10H14N2O5 <-> thymine_C5H6N2O2 + 2-deoxyribose 1-phosphate_C5H11O7P in the cytosol. Purine nucleoside phosphorylase (EC 2.4.2.1), encoded by PNP1 [YLR209C].
- uracil_C4H4N2O2 + D-ribose 5-phosphate_C5H11O8P <-> pseudouridine 5'-phosphate_C9H13N2O9P in the cytosol. tRNA pseudouridine synthase 3 (EC 5.4.99.-), encoded by DEG1 [YFL001W].
- uracil_C4H4N2O2 + D-ribose 5-phosphate_C5H11O8P <-> pseudouridine 5'-phosphate_C9H13N2O9P in the cytosol. tRNA pseudouridine synthase 2 (EC 5.4.99.-), encoded by PUS2 [YGL063W].
- uracil_C4H4N2O2 + D-ribose 5-phosphate_C5H11O8P <-> pseudouridine 5'-phosphate_C9H13N2O9P in the cytosol. tRNA pseudouridine synthase 1 (EC 5.4.99.-), encoded by PUS1 [YPL212C].
- uracil_C4H4N2O2 + D-ribose 5-phosphate_C5H11O8P <-> pseudouridine 5'-phosphate_C9H13N2O9P in the cytosol. tRNA pseudouridine synthase 4 (EC 5.4.99.-), encoded by PUS4 [YNL292W].
- 5-phospho-alpha-D-ribose 1-diphosphate_C5H13O14P3 + uracil_C4H4N2O2 -> diphosphate_H4O7P2 + UMP_C9H13N2O9P in the cytosol. Uracil phosphoribosyltransferase (EC 2.4.2.9), encoded by FUR1 [YHR128W].
- GTP_C10H16N5O14P3 + cytidine_C9H13N3O5 -> GDP_C10H15N5O11P2 + CMP_C9H14N3O8P in the cytosol. Uridine kinase (EC 2.7.1.48), encoded by URK1 [YNR012W].
- thioredoxin disulfide_C6H7NO2S2R2 + NADPH_C21H30N7O17P3 -> thioredoxin dithiol_C6H9NO2S2R2 + NADP(+)_C21H28N7O17P3 in the mitochondrion. Thioredoxin reductase 2, mitochondrial (EC 1.8.1.9), encoded by TRR2 [YHR106W].
- NADPH_C21H30N7O17P3 + thioredoxin disulfide_C6H7NO2S2R2 -> NADP(+)_C21H28N7O17P3 + thioredoxin dithiol_C6H9NO2S2R2 in the cytosol. Thioredoxin reductase 1 (EC 1.8.1.9), encoded by TRR1 [YDR353W].
- ATP_C10H16N5O13P3 + L-glutamine_C5H10N2O3 + UTP_C9H15N2O15P3 -> CTP_C9H16N3O14P3 + L-glutamate_C5H9NO4 + phosphate_H3O4P + ADP_C10H15N5O10P2 in the cytosol. CTP synthase 1 (EC 6.3.4.2), encoded by URA7 [YBL039C].
- deoxycytidine_C9H13N3O4 -> deoxyuridine_C9H12N2O5 + NH3_H3N in the cytosol. Cytidine deaminase (EC 3.5.4.5), encoded by CDD1 [YLR245C].
- deoxyuridine_C9H12N2O5 + ATP_C10H16N5O13P3 -> ADP_C10H15N5O10P2 + dUMP_C9H13N2O8P in the cytosol. Thymidine (deoxyuridine) kinase (EC 2.7.1.21), no gene assigned.
- 5,10-methylenetetrahydrofolate_C20H23N7O6 + dUMP_C9H13N2O8P -> dTMP_C10H15N2O8P + dihydrofolate_C19H21N7O6 in the cytosol. Thymidylate synthase (EC 2.1.1.45), encoded by CDC21 [YOR074C].
- dCMP_C9H14N3O7P <-> NH3_H3N + dUMP_C9H13N2O8P in the cytosol. Deoxycytidylate deaminase (EC 3.5.4.12), encoded by DCD1 [YHR144C].
- NH3_H3N + ATP_C10H16N5O13P3 + UTP_C9H15N2O15P3 -> CTP_C9H16N3O14P3 + phosphate_H3O4P + ADP_C10H15N5O10P2 in the cytosol. CTP synthase 1 (EC 6.3.4.2), encoded by URA7 [YBL039C].
- NH3_H3N + ATP_C10H16N5O13P3 + UTP_C9H15N2O15P3 -> CTP_C9H16N3O14P3 + phosphate_H3O4P + ADP_C10H15N5O10P2 in the cytosol. CTP synthase 2 (EC 6.3.4.2), encoded by URA8 [YJR103W].
- cytidine_C9H13N3O5 -> uridine_C9H12N2O6 + NH3_H3N in the cytosol. Cytidine deaminase (EC 3.5.4.5), encoded by CDD1 [YLR245C].
- GTP_C10H16N5O14P3 + uridine_C9H12N2O6 -> GDP_C10H15N5O11P2 + UMP_C9H13N2O9P in the cytosol. Uridine kinase (EC 2.7.1.48), encoded by URK1 [YNR012W].
- uridine_C9H12N2O6 + ATP_C10H16N5O13P3 -> UMP_C9H13N2O9P + ADP_C10H15N5O10P2 in the cytosol. Uridine kinase (EC 2.7.1.48), encoded by URK1 [YNR012W].
- cytosine_C4H5N3O -> uracil_C4H4N2O2 + NH3_H3N in the cytosol. Cytosine deaminase (EC 3.5.4.1), encoded by FCY1 [YPR062W].
- dUTP_C9H15N2O14P3 -> diphosphate_H4O7P2 + dUMP_C9H13N2O8P in the cytosol. Deoxyuridine 5'-triphosphate nucleotidohydrolase (EC 3.6.1.23), encoded by DUT1 [YBR252W].
- ATP_C10H16N5O13P3 + thymidine_C10H14N2O5 -> dTMP_C10H15N2O8P + ADP_C10H15N5O10P2 in the cytosol. Thymidine (deoxyuridine) kinase (EC 2.7.1.21), no gene assigned.
- ATP_C10H16N5O13P3 + L-glutamine_C5H10N2O3 + UTP_C9H15N2O15P3 -> CTP_C9H16N3O14P3 + L-glutamate_C5H9NO4 + phosphate_H3O4P + ADP_C10H15N5O10P2 in the cytosol. CTP synthase 2 (EC 6.3.4.2), encoded by URA8 [YJR103W].